AGORA2 Campylobacter jejuni subsp jejuni LMG 23269: Histidine metabolism
Organism: Campylobacter jejuni subsp jejuni LMG 23269
14 reactions and 12 genes.

1. ATP phosphoribosyltransferase (ATPPRT), EC 2.4.2.17
   ATP + 5-Phospho-alpha-D-ribose 1-diphosphate → Diphosphate + 1-(5-Phosphoribosyl)-ATP  (cytosol)
   Genes: 889244.3.1273_1.peg

2. phosphoribosyl-ATP pyrophosphatase (PRATPP), EC 3.6.1.31
   Water + 1-(5-Phosphoribosyl)-ATP → proton + Diphosphate + 1-(5-Phosphoribosyl)-AMP  (cytosol)
   Genes: 889244.3.1280_5_4.peg

3. phosphoribosyl-AMP cyclohydrolase (PRAMPC), EC 3.5.4.19
   Water + 1-(5-Phosphoribosyl)-AMP → 1-(5-Phosphoribosyl)-5-[(5-phosphoribosylamino)methylideneamino]imidazole-4-carboxamide  (cytosol)
   Genes: 889244.3.1280_5_4.peg

4. 1-(5-phosphoribosyl)-5-[(5-phosphoribosylamino)methylideneamino)imidazole-4-carboxamide isomerase (PRMICI), EC 5.3.1.16
   1-(5-Phosphoribosyl)-5-[(5-phosphoribosylamino)methylideneamino]imidazole-4-carboxamide ⇌ 5-[(5-phospho-1-deoxyribulos-1-ylamino)methylideneamino]-1-(5-phosphoribosyl)imidazole-4-carboxamide  (cytosol)
   Genes: 889244.3.1277_6.peg

5. Imidazole-glycerol-3-phosphate synthase (IG3PS), EC 2.4.2.-
   L-glutamine + 5-[(5-phospho-1-deoxyribulos-1-ylamino)methylideneamino]-1-(5-phosphoribosyl)imidazole-4-carboxamide → 5-Amino-1-(5-Phospho-D-ribosyl)imidazole-4-carboxamide + D-erythro-1-(Imidazol-4-yl)glycerol 3-phosphate + L-glutamate + proton  (cytosol)
   Genes: 889244.3.1448_7.peg

6. imidazoleglycerol-phosphate dehydratase (IGPDH), EC 4.2.1.19
   D-erythro-1-(Imidazol-4-yl)glycerol 3-phosphate → Water + 3-(Imidazol-4-yl)-2-oxopropyl phosphate  (cytosol)
   Genes: 889244.3.1275_11_8.peg

7. Histidinol-phosphate aminotransferase (EC 2.6.1.9) (HSTPTr)
   2-Oxoglutarate + L-Histidinol phosphate ⇌ L-glutamate + 3-(Imidazol-4-yl)-2-oxopropyl phosphate  (cytosol)
   Genes: 889244.3.1216_9.peg

8. formimidoylglutamase (FGLU), EC 3.5.3.8
   N-Formimidoyl-L-glutamate + Water + proton → Formamide + L-glutamate  (cytosol)
   Genes: CJE114_RS03515

9. histidinol-phosphatase (HISTP), EC 3.1.3.15
   Water + L-Histidinol phosphate → L-Histidinol + hydrogenphosphate  (cytosol)
   Genes: 889244.3.1275_11_8.peg

10. histidinol dehydrogenase (HISTD), EC 1.1.1.23
   Water + L-Histidinol + 2 Nicotinamide adenine dinucleotide → 3 proton + L-histidine + 2 Nicotinamide adenine dinucleotide - reduced  (cytosol)
   Genes: 889244.3.1274_15.peg

11. L-histidinol:NAD+ oxidoreductase (HISTDOX)
   L-Histidinol + Nicotinamide adenine dinucleotide ⇌ proton + L-Histidinal + Nicotinamide adenine dinucleotide - reduced  (cytosol)
   Genes: (CJE114_RS02285 or WP_002867578.1) or (CJE114_RS02285 or WP_002867578.1)

12. L-histidinal:NAD+ oxidoreductase (HISTLOX)
   Water + L-Histidinal + Nicotinamide adenine dinucleotide → 2 proton + L-histidine + Nicotinamide adenine dinucleotide - reduced  (cytosol)
   Genes: (CJE114_RS02285 or WP_002867578.1) or (WP_002867578.1 or CJE114_RS02285)

13. iad[c] amidohydrolase (INHINDH), EC 3.5.1.4
   Water + Indole-3-acetamide → indole-3-acetate + Ammonium  (cytosol)
   Genes: CJE114_RS03545

14. N-Formyl-L-aspartate amidohydrolase (NFASPAH)
   Water + N-Formyl-L-aspartate ⇌ L-aspartate + Formate  (cytosol)
   Genes: CJE114_RS06515

Genes: 889244.3.1273_1.peg, CJE114_RS03515, 889244.3.1274_15.peg, CJE114_RS02285, WP_002867578.1, 889244.3.1275_11_8.peg, 889244.3.1216_9.peg, 889244.3.1448_7.peg, CJE114_RS03545, CJE114_RS06515, 889244.3.1280_5_4.peg, 889244.3.1277_6.peg